iCN718 strain model 470.1574: Urea cycle and metabolism of amino groups
Organism: Acinetobacter baumannii strain 470.1574
20 reactions and 23 genes.

- ATP C10H12N5O13P3 + L-Glutamate → ADP C10H12N5O10P2 + L-Glutamate 5-phosphate in the cytosol. Glutamate 5-kinase (EC 2.7.2.11), encoded by ABAYE0962.
- L-Glutamate 5-phosphate + H+ + NADPH → L-Glutamate 5-semialdehyde + NADP+ + Phosphate in the cytosol. Glutamate-5-semialdehyde dehydrogenase (EC 1.2.1.41), encoded by ABAYE3276.
- L-Glutamate 5-semialdehyde ⇌ 1-Pyrroline-5-carboxylate + H2O + H+ in the cytosol. L-glutamate 5-semialdehyde dehydratase (spontaneous), no gene assigned.
- 1-Pyrroline-5-carboxylate + 2 H+ + NADPH ⇌ NADP+ + L-Proline in the cytosol. Pyrroline-5-carboxylate reductase (EC 1.5.1.2), encoded by ABAYE2533 or ABAYE3151.
- 1-Pyrroline-5-carboxylate + 2 H+ + NADH → NAD+ + L-Proline in the cytosol. Pyrroline-5-carboxylate reductase(nadh) (EC 1.5.1.2, 1.5.99.8), encoded by ABAYE2533 or ABAYE3151.
- Acetyl-CoA + L-Glutamate → N-Acetyl-L-glutamate + CoA + H+ in the cytosol. N-acetylglutamate synthase (EC 2.3.1.1), encoded by ABAYE3105 or ABAYE3839.
- N-Acetyl-L-glutamate + ATP C10H12N5O13P3 → N-Acetyl-L-glutamyl 5-phosphate + ADP C10H12N5O10P2 in the cytosol. Acetylglutamate kinase (EC 2.7.2.8), encoded by ABAYE2927.
- N-Acetyl-L-glutamyl 5-phosphate + H+ + NADPH → N-Acetyl-L-glutamate 5-semialdehyde + NADP+ + Phosphate in the cytosol. N-acetyl-g-glutamyl-phosphate reductase (EC 1.2.1.38), encoded by ABAYE1653.
- N-Acetyl-L-glutamate 5-semialdehyde + L-Glutamate → N2-Acetyl-L-ornithine + 2-Oxoglutarate in the cytosol. Acetylornithine transaminase (EC 2.6.1.11), encoded by ABAYE1625.
- N2-Acetyl-L-ornithine + L-Glutamate ⇌ N-Acetyl-L-glutamate + Ornithine in the cytosol. Ornithine transacetylase (EC 2.3.1.35), encoded by ABAYE3105.
- Carbamoyl phosphate + Ornithine → L-Citrulline + H+ + Phosphate in the cytosol. Ornithine carbamoyltransferase (EC 2.1.3.3), encoded by ABAYE1571.
- L-Aspartate + ATP C10H12N5O13P3 + L-Citrulline ⇌ AMP C10H12N5O7P + N(omega)-(L-Arginino)succinate + H+ + Diphosphate in the cytosol. Argininosuccinate synthase (EC 6.3.4.5), encoded by ABAYE2641.
- N(omega)-(L-Arginino)succinate ⇌ L-Arginine + Fumarate in the cytosol. Argininosuccinate lyase (EC 4.3.2.1), encoded by ABAYE3511.
- H2O + N4 Acetylaminobutanal C6H11NO2 + NAD+ ⇌ 4 Acetamidobutanoate C6H10NO3 + 2 H+ + NADH in the cytosol. N4 AcetylaminobutanalNAD oxidoreductase (EC 1.2.1.3), encoded by ABAYE1028 or ABAYE1460.
- 4-Aminobutanal + H2O + NADP+ ⇌ 4-Aminobutanoate + 2 H+ + NADPH in the cytosol. 4-Aminobutyraldehyde:NAD+ oxidoreductase (EC 1.2.1, 1.2.1.3), encoded by ABAYE1028 or ABAYE1460.
- 4-Aminobutanoate + L-Histidine ⇌ H2O + Homocarnosine in the cytosol. Alpha-Aminobutyryl histidine hydrolase (EC 3.4.13.18, 3.4.13.20, 3.4.13.3), encoded by ABAYE1209.
- 5-Methylthioadenosine + H2O ⇌ 5-Methylthio-D-ribose + Adenine in the cytosol. Methylthioadenosine nucleosidase (EC 3.2.2.16, 3.2.2.9), encoded by ABAYE3028 or ABAYE3846.
- 4 Guanidinobutanamide C5H13N4O + H2O ⇌ 4 Guanidinobutanoate C5H11N3O2 + Ammonium in the cytosol. GUANIDINOBUTANAMIDE-NH3-RXN (EC 3.5.1.4), encoded by ABAYE1700 or ABAYE2422.
- H2O + 2 H+ + Urea CH4N2O ⇌ CO2 + 2 Ammonium in the cytosol. Urease (EC 3.5.1.5), encoded by ABAYE2776 and ABAYE2777 and ABAYE2778.
- Allophanate C2H3N2O3 + H2O + 3 H+ ⇌ 2 CO2 + 2 Ammonium in the cytosol. Allophanate hydrolase (EC 3.5.1.54), encoded by ABAYE2439.

Genes: ABAYE0962, ABAYE3276, ABAYE2533, ABAYE3151, ABAYE3105, ABAYE3839, ABAYE2927, ABAYE1653, ABAYE1625, ABAYE1571, ABAYE2641, ABAYE3511, ABAYE1028, ABAYE1460, ABAYE3028, ABAYE3846, ABAYE1209, ABAYE1700, ABAYE2422, ABAYE2776, ABAYE2777, ABAYE2778, ABAYE2439